One subsystem of EMBL GEMs Mycobacterium tuberculosis H37Rv, a genome-scale metabolic model of Mycobacterium tuberculosis H37Rv: 65 reactions and 16 genes.
The model file names no subsystems; reactions are grouped by the subsystem or pathway that their identifiers have in BiGG, VMH, KEGG or MetaCyc, so a group may be only a fragment of its pathway.

1. 1,2 diacylglycerol transport via flipping (periplasm to cytoplasm, n-C12:0)
   1,2-Diacyl-sn-glycerol (didodecanoyl, n-C12:0) [periplasm] → 1,2-Diacyl-sn-glycerol (didodecanoyl, n-C12:0) [cytosol]

2. 1,2 diacylglycerol transport via flipping (periplasm to cytoplasm, n-C14:0)
   1,2-Diacyl-sn-glycerol (ditetradecanoyl, n-C14:0) [periplasm] → 1,2-Diacyl-sn-glycerol (ditetradecanoyl, n-C14:0) [cytosol]

3. 1,2 diacylglycerol transport via flipping (periplasm to cytoplasm, n-C14:1)
   1,2-Diacyl-sn-glycerol (ditetradec-7-enoyl, n-C14:1) [periplasm] → 1,2-Diacyl-sn-glycerol (ditetradec-7-enoyl, n-C14:1) [cytosol]

4. 1,2 diacylglycerol transport via flipping (periplasm to cytoplasm, n-C16:1)
   1,2-Diacyl-sn-glycerol (dihexadec-9-enoyl, n-C16:1) [periplasm] → 1,2-Diacyl-sn-glycerol (dihexadec-9-enoyl, n-C16:1) [cytosol]

5. 1,2 diacylglycerol transport via flipping (periplasm to cytoplasm, n-C18:0)
   1,2-Diacyl-sn-glycerol (dioctadecanoyl, n-C18:0) [periplasm] → 1,2-Diacyl-sn-glycerol (dioctadecanoyl, n-C18:0) [cytosol]

6. 1,2 diacylglycerol transport via flipping (periplasm to cytoplasm, n-C18:1)
   1,2-Diacyl-sn-glycerol (dioctadec-11-enoyl, n-C18:1) [periplasm] → 1,2-Diacyl-sn-glycerol (dioctadec-11-enoyl, n-C18:1) [cytosol]

7. 2-Acyl-sn-glycero-3-phosphoethanolamine (n-C12:0) transporter via facilitated diffusion (periplasm)
   2-Acyl-sn-glycero-3-phosphoethanolamine (n-C12:0) [periplasm] → 2-Acyl-sn-glycero-3-phosphoethanolamine (n-C12:0) [cytosol]

8. 2-Acyl-sn-glycero-3-phosphoethanolamine (n-C14:0) transporter via facilitated diffusion (periplasm)
   2-Acyl-sn-glycero-3-phosphoethanolamine (n-C14:0) [periplasm] → 2-Acyl-sn-glycero-3-phosphoethanolamine (n-C14:0) [cytosol]

9. 2-Acyl-sn-glycero-3-phosphoethanolamine (n-C14:1) transporter via facilitated diffusion (periplasm)
   2-Acyl-sn-glycero-3-phosphoethanolamine (n-C14:1) [periplasm] → 2-Acyl-sn-glycero-3-phosphoethanolamine (n-C14:1) [cytosol]

10. 2-Acyl-sn-glycero-3-phosphoethanolamine (n-C16:0) transporter via facilitated diffusion (periplasm)
   2-Acyl-sn-glycero-3-phosphoethanolamine (n-C16:0) [periplasm] → 2-Acyl-sn-glycero-3-phosphoethanolamine (n-C16:0) [cytosol]

11. 2-Acyl-sn-glycero-3-phosphoethanolamine (n-C16:1) transporter via facilitated diffusion (periplasm)
   2-Acyl-sn-glycero-3-phosphoethanolamine (n-C16:1) [periplasm] → 2-Acyl-sn-glycero-3-phosphoethanolamine (n-C16:1) [cytosol]

12. 2-Acyl-sn-glycero-3-phosphoethanolamine (n-C18:0) transporter via facilitated diffusion (periplasm)
   2-Acyl-sn-glycero-3-phosphoethanolamine (n-C18:0) [periplasm] → 2-Acyl-sn-glycero-3-phosphoethanolamine (n-C18:0) [cytosol]

13. 2-Acyl-sn-glycero-3-phosphoethanolamine (n-C18:1) transporter via facilitated diffusion (periplasm)
   2-Acyl-sn-glycero-3-phosphoethanolamine (n-C18:1) [periplasm] → 2-Acyl-sn-glycero-3-phosphoethanolamine (n-C18:1) [cytosol]

14. 2-Acyl-sn-glycero-3-phosphoglycerol (n-C12:0) transporter via facilitated diffusion (periplasm)
   2-Acyl-sn-glycero-3-phosphoglycerol (n-C12:0) [periplasm] → 2-Acyl-sn-glycero-3-phosphoglycerol (n-C12:0) [cytosol]

15. 2-Acyl-sn-glycero-3-phosphoglycerol (n-C14:0) transporter via facilitated diffusion (periplasm)
   2-Acyl-sn-glycero-3-phosphoglycerol (n-C14:0) [periplasm] → 2-Acyl-sn-glycero-3-phosphoglycerol (n-C14:0) [cytosol]

16. 2-Acyl-sn-glycero-3-phosphoglycerol (n-C14:1) transporter via facilitated diffusion (periplasm)
   2-Acyl-sn-glycero-3-phosphoglycerol (n-C14:1) [periplasm] → 2-Acyl-sn-glycero-3-phosphoglycerol (n-C14:1) [cytosol]

17. 2-Acyl-sn-glycero-3-phosphoglycerol (n-C16:0) transporter via facilitated diffusion (periplasm)
   2-Acyl-sn-glycero-3-phosphoglycerol (n-C16:0) [periplasm] → 2-Acyl-sn-glycero-3-phosphoglycerol (n-C16:0) [cytosol]

18. 2-Acyl-sn-glycero-3-phosphoglycerol (n-C16:1) transporter via facilitated diffusion (periplasm)
   2-Acyl-sn-glycero-3-phosphoglycerol (n-C16:1) [periplasm] → 2-Acyl-sn-glycero-3-phosphoglycerol (n-C16:1) [cytosol]

19. 2-Acyl-sn-glycero-3-phosphoglycerol (n-C18:0) transporter via facilitated diffusion (periplasm)
   2-Acyl-sn-glycero-3-phosphoglycerol (n-C18:0) [periplasm] → 2-Acyl-sn-glycero-3-phosphoglycerol (n-C18:0) [cytosol]

20. 2-Acyl-sn-glycero-3-phosphoglycerol (n-C18:1) transporter via facilitated diffusion (periplasm)
   2-Acyl-sn-glycero-3-phosphoglycerol (n-C18:1) [periplasm] → 2-Acyl-sn-glycero-3-phosphoglycerol (n-C18:1) [cytosol]

21. 4 hydroxyphenylacetate transport in via proton symport periplasm
   H+ [periplasm] + 4-Hydroxyphenylacetate [periplasm] → H+ [cytosol] + 4-Hydroxyphenylacetate [cytosol]
   Genes: Rv0792c

22. L-arginine transport out via proton antiport (cytoplasm to periplasm)
   L-Arginine [cytosol] + H+ [periplasm] → H+ [cytosol] + L-Arginine [periplasm]
   Genes: Rv0488 or Rv1986

23. Arsenite transporter via sodium antiport (periplasm)
   Arsenite [cytosol] + Sodium [periplasm] → Sodium [cytosol] + Arsenite [periplasm]
   Genes: arsC

24. Calcium transport via ABC system (periplasm), EC 3.6.3.8
   ATP [cytosol] + H2O [cytosol] + Calcium [periplasm] → ADP [cytosol] + Calcium [cytosol] + H+ [cytosol] + Phosphate [cytosol]
   Genes: ctpE or ctpF

25. Choline transport via proton symport (periplasm)
   Choline [periplasm] + H+ [periplasm] → Choline [cytosol] + H+ [cytosol]
   Genes: betP

26. CO2 transporter via diffusion (periplasm)
   CO2 [periplasm] ⇌ CO2 [cytosol]
   Genes: none (spontaneous)

27. L-carnitine outward transport (H+ antiport)
   L-Carnitine [periplasm] + H+ [periplasm] ⇌ L-Carnitine [cytosol] + H+ [cytosol]

28. Ethanol reversible transport via diffusion (periplasm)
   Ethanol [periplasm] ⇌ Ethanol [cytosol]
   Genes: none (spontaneous)

29. Iron (II) transport via ABC system (GTP) (periplasm)
   GTP [cytosol] + H2O [cytosol] + Fe2+ [periplasm] → Fe2+ [cytosol] + GDP [cytosol] + H+ [cytosol] + Phosphate [cytosol]
   Genes: era

30. Iron (III) transport via ABC system (GTP) (periplasm)
   GTP [cytosol] + H2O [cytosol] + Fe3+ [periplasm] → Fe3+ [cytosol] + GDP [cytosol] + H+ [cytosol] + Phosphate [cytosol]
   Genes: era

31. Enterochelin transport2 via ABC system periplasm
   ATP [cytosol] + Enterochelin [cytosol] + H2O [cytosol] → ADP [cytosol] + H+ [cytosol] + Phosphate [cytosol] + Enterochelin [periplasm]
   Genes: Rv0194

32. Glycerol transport via channel (periplasm)
   Glycerol [cytosol] ⇌ Glycerol [periplasm]
   Genes: none (spontaneous)

33. H2O transport via diffusion (periplasm)
   H2O [periplasm] ⇌ H2O [cytosol]
   Genes: none (spontaneous)

34. L-lysine transport out via proton antiport (cytoplasm to periplasm)
   L-Lysine [cytosol] + H+ [periplasm] → H+ [cytosol] + L-Lysine [periplasm]
   Genes: Rv0488 or Rv1986

35. Methanol reversible transport via diffusion (periplasm)
   Methanol [periplasm] ⇌ Methanol [cytosol]
   Genes: none (spontaneous)

36. Manganese (Mn+2) transport in via proton symport (periplasm)
   H+ [periplasm] + Mn2+ [periplasm] → H+ [cytosol] + Mn2+ [cytosol]
   Genes: mntH

37. Methanesulfonate transport via ABC system (periplasm)
   ATP [cytosol] + H2O [cytosol] + Methanesulfonate [periplasm] → ADP [cytosol] + H+ [cytosol] + Methanesulfonate [cytosol] + Phosphate [cytosol]

38. Oxalate:Formate antiporter (periplasm)
   Formate [cytosol] + Oxalate [periplasm] ⇌ Oxalate [cytosol] + Formate [periplasm]

39. Phosphatidate transport via ABC system (n-C12:0, periplasm)
   ATP [cytosol] + H2O [cytosol] + 1,2-didodecanoyl-sn-glycerol 3-phosphate [cytosol] → ADP [cytosol] + H+ [cytosol] + Phosphate [cytosol] + 1,2-didodecanoyl-sn-glycerol 3-phosphate [periplasm]
   Genes: Rv1272c

40. Phosphatidate transport via ABC system (n-C14:0, periplasm)
   ATP [cytosol] + H2O [cytosol] + 1,2-ditetradecanoyl-sn-glycerol 3-phosphate [cytosol] → ADP [cytosol] + H+ [cytosol] + Phosphate [cytosol] + 1,2-ditetradecanoyl-sn-glycerol 3-phosphate [periplasm]
   Genes: Rv1272c

41. Phosphatidate transport via ABC system (n-C14:1, periplasm)
   ATP [cytosol] + H2O [cytosol] + 1,2-ditetradec-7-enoyl-sn-glycerol 3-phosphate [cytosol] → ADP [cytosol] + H+ [cytosol] + Phosphate [cytosol] + 1,2-ditetradec-7-enoyl-sn-glycerol 3-phosphate [periplasm]
   Genes: Rv1272c

42. Phosphatidate transport via ABC system (n-C16:1, periplasm)
   ATP [cytosol] + H2O [cytosol] + 1,2-dihexadec-9-enoyl-sn-glycerol 3-phosphate [cytosol] → ADP [cytosol] + H+ [cytosol] + Phosphate [cytosol] + 1,2-dihexadec-9-enoyl-sn-glycerol 3-phosphate [periplasm]
   Genes: Rv1272c

43. Phosphatidate transport via ABC system (n-C18:0, periplasm)
   ATP [cytosol] + H2O [cytosol] + 1,2-dioctadecanoyl-sn-glycerol 3-phosphate [cytosol] → ADP [cytosol] + H+ [cytosol] + Phosphate [cytosol] + 1,2-dioctadecanoyl-sn-glycerol 3-phosphate [periplasm]
   Genes: Rv1272c

44. Phosphatidate transport via ABC system (n-C18:1, periplasm)
   ATP [cytosol] + H2O [cytosol] + 1,2-dioctadec-11-enoyl-sn-glycerol 3-phosphate [cytosol] → ADP [cytosol] + H+ [cytosol] + Phosphate [cytosol] + 1,2-dioctadec-11-enoyl-sn-glycerol 3-phosphate [periplasm]
   Genes: Rv1272c

45. Phosphatidylethanolamine transport via ABC system (n-C12:0, periplasm)
   ATP [cytosol] + H2O [cytosol] + Phosphatidylethanolamine (didodecanoyl, n-C12:0) [cytosol] → ADP [cytosol] + H+ [cytosol] + Phosphate [cytosol] + Phosphatidylethanolamine (didodecanoyl, n-C12:0) [periplasm]
   Genes: Rv1272c or Rv1273c

46. Phosphatidylethanolamine transport via ABC system (n-C14:0, periplasm)
   ATP [cytosol] + H2O [cytosol] + Phosphatidylethanolamine (ditetradecanoyl, n-C14:0) [cytosol] → ADP [cytosol] + H+ [cytosol] + Phosphate [cytosol] + Phosphatidylethanolamine (ditetradecanoyl, n-C14:0) [periplasm]
   Genes: Rv1272c

47. Phosphatidylethanolamine transport via ABC system (n-C14:1, periplasm)
   ATP [cytosol] + H2O [cytosol] + Phosphatidylethanolamine (ditetradec-7-enoyl, n-C14:1) [cytosol] → ADP [cytosol] + H+ [cytosol] + Phosphate [cytosol] + Phosphatidylethanolamine (ditetradec-7-enoyl, n-C14:1) [periplasm]
   Genes: Rv1272c

48. Phosphatidylethanolamine transport via ABC system (n-C16:0, periplasm)
   ATP [cytosol] + H2O [cytosol] + Phosphatidylethanolamine (dihexadecanoyl, n-C16:0) [cytosol] → ADP [cytosol] + H+ [cytosol] + Phosphate [cytosol] + Phosphatidylethanolamine (dihexadecanoyl, n-C16:0) [periplasm]
   Genes: Rv1272c or Rv1273c

49. Phosphatidylethanolamine transport via ABC system (n-C16:1, periplasm)
   ATP [cytosol] + H2O [cytosol] + Phosphatidylethanolamine (dihexadec-9enoyl, n-C16:1) [cytosol] → ADP [cytosol] + H+ [cytosol] + Phosphate [cytosol] + Phosphatidylethanolamine (dihexadec-9enoyl, n-C16:1) [periplasm]
   Genes: Rv1272c or Rv1273c

50. Phosphatidylethanolamine transport via ABC system (n-C18:0, periplasm)
   ATP [cytosol] + H2O [cytosol] + Phosphatidylethanolamine (dioctadecanoyl, n-C18:0) [cytosol] → ADP [cytosol] + H+ [cytosol] + Phosphate [cytosol] + Phosphatidylethanolamine (dioctadecanoyl, n-C18:0) [periplasm]
   Genes: Rv1272c or Rv1273c

51. Phosphatidylethanolamine transport via ABC system (n-C18:1, periplasm)
   ATP [cytosol] + H2O [cytosol] + Phosphatidylethanolamine (dioctadec-11-enoyl, n-C18:1) [cytosol] → ADP [cytosol] + H+ [cytosol] + Phosphate [cytosol] + Phosphatidylethanolamine (dioctadec-11-enoyl, n-C18:1) [periplasm]
   Genes: Rv1272c or Rv1273c

52. Phosphatidylglycerol transport via ABC system (n-C12:0, periplasm)
   ATP [cytosol] + H2O [cytosol] + Phosphatidylglycerol (didodecanoyl, n-C12:0) [cytosol] → ADP [cytosol] + H+ [cytosol] + Phosphate [cytosol] + Phosphatidylglycerol (didodecanoyl, n-C12:0) [periplasm]
   Genes: Rv1272c

53. Phosphatidylglycerol transport via ABC system (n-C14:0, periplasm)
   ATP [cytosol] + H2O [cytosol] + Phosphatidylglycerol (ditetradecanoyl, n-C14:0) [cytosol] → ADP [cytosol] + H+ [cytosol] + Phosphate [cytosol] + Phosphatidylglycerol (ditetradecanoyl, n-C14:0) [periplasm]
   Genes: Rv1272c

54. Phosphatidylglycerol transport via ABC system (n-C14:1, periplasm)
   ATP [cytosol] + H2O [cytosol] + Phosphatidylglycerol (ditetradec-7-enoyl, n-C14:1) [cytosol] → ADP [cytosol] + H+ [cytosol] + Phosphate [cytosol] + Phosphatidylglycerol (ditetradec-7-enoyl, n-C14:1) [periplasm]
   Genes: Rv1272c

55. Phosphatidylglycerol transport via ABC system (n-C16:0, periplasm)
   ATP [cytosol] + H2O [cytosol] + Phosphatidylglycerol (dihexadecanoyl, n-C16:0) [cytosol] → ADP [cytosol] + H+ [cytosol] + Phosphate [cytosol] + Phosphatidylglycerol (dihexadecanoyl, n-C16:0) [periplasm]
   Genes: Rv1272c

56. Phosphatidylglycerol transport via ABC system (n-C16:1, periplasm)
   ATP [cytosol] + H2O [cytosol] + Phosphatidylglycerol (dihexadec-9-enoyl, n-C16:1) [cytosol] → ADP [cytosol] + H+ [cytosol] + Phosphate [cytosol] + Phosphatidylglycerol (dihexadec-9-enoyl, n-C16:1) [periplasm]
   Genes: Rv1272c

57. Phosphatidylglycerol transport via ABC system (n-C18:0, periplasm)
   ATP [cytosol] + H2O [cytosol] + Phosphatidylglycerol (dioctadecanoyl, n-C18:0) [cytosol] → ADP [cytosol] + H+ [cytosol] + Phosphate [cytosol] + Phosphatidylglycerol (dioctadecanoyl, n-C18:0) [periplasm]
   Genes: Rv1272c

58. Phosphatidylglycerol transport via ABC system (n-C18:1, periplasm)
   ATP [cytosol] + H2O [cytosol] + Phosphatidylglycerol (dioctadec-11-enoyl, n-C18:1) [cytosol] → ADP [cytosol] + H+ [cytosol] + Phosphate [cytosol] + Phosphatidylglycerol (dioctadec-11-enoyl, n-C18:1) [periplasm]
   Genes: Rv1272c

59. Na+/Propionate symporter (periplasm)
   Sodium [periplasm] + Propionate (n-C3:0) [periplasm] → Sodium [cytosol] + Propionate (n-C3:0) [cytosol]

60. Salmochelin S4 transport via ABC system periplasm
   ATP [cytosol] + H2O [cytosol] + Salmochelin-S4 [cytosol] → ADP [cytosol] + H+ [cytosol] + Phosphate [cytosol] + Salmochelin-S4 [periplasm]
   Genes: Rv0194

61. Taurine transport via ABC system (periplasm), EC 3.6.3.36
   ATP [cytosol] + H2O [cytosol] + Taurine [periplasm] → ADP [cytosol] + H+ [cytosol] + Phosphate [cytosol] + Taurine [cytosol]

62. Arsenate reversible transport via symport (periplasm)
   H+ [periplasm] + Arsenate [periplasm] ⇌ Arsenate [cytosol] + H+ [cytosol]

63. Arsenate transporter via sodium antiport (periplasm)
   Arsenate [cytosol] + Sodium [periplasm] → Sodium [cytosol] + Arsenate [periplasm]
   Genes: arsC

64. Glutathione export via ABC system (cytoplasm to periplasm)
   ATP [cytosol] + Reduced glutathione [cytosol] + H2O [cytosol] → ADP [cytosol] + H+ [cytosol] + Phosphate [cytosol] + Reduced glutathione [periplasm]
   Genes: Rv1272c

65. Reduced glutathione via ABC system (periplasm)
   ATP [cytosol] + H2O [cytosol] + Reduced glutathione [periplasm] → ADP [cytosol] + Reduced glutathione [cytosol] + H+ [cytosol] + Phosphate [cytosol]
   Genes: oppB and dppD and dppC and dppA

Subsystem: Transport, Inner Membrane